One subsystem of LF82 (PaulineGHG/aucomana), a genome-scale metabolic model of an organism or community that the file does not name: 7 reactions and 19 genes.

1. Inosine-5'-monophosphate dehydrogenase
   NAD+ + IMP + H2O <-> XMP + NADH + H+  (cytosol)
   Genes: (LF82_0961) or (LF82_0954) or (LF82_1153) or (LF82_2599)

2. 5'-nucleotidase yfbR
   H2O + XMP -> phosphate + xanthosine  (cytosol)
   Genes: (LF82_2210) or (LF82_2386) or (LF82_3495) or (LF82_3053) or (LF82_626) or (LF82_623) or (LF82_1442) or (LF82_624 and LF82_623 and LF82_626)

3. Nonspecific ribonucleoside hydrolase rihC
   xanthosine + H2O -> D-ribofuranose + xanthine  (cytosol)
   Genes: (LF82_1885) or (LF82_1884)

4. Xanthine dehydrogenase
   xanthine + H2O + NAD+ <-> urate + NADH + H+  (cytosol)
   Genes: (LF82_2443) or (LF82_2444) or (LF82_2445) or (LF82_3645)

5. 5'-nucleotidase yfbR
   IMP + H2O -> inosine + phosphate  (cytosol)
   Genes: (LF82_626) or (LF82_623) or (LF82_2386) or (LF82_3053) or (LF82_3495)

6. Nonspecific ribonucleoside hydrolase rihC
   inosine + H2O -> D-ribofuranose + hypoxanthine  (cytosol)
   Genes: (LF82_1883) or (LF82_1885)

7. Xanthine dehydrogenase
   hypoxanthine + NAD+ + H2O -> xanthine + NADH + H+  (cytosol)
   Genes: (LF82_2443) or (LF82_2444) or (LF82_2445) or (LF82_3645)

Subsystem: adenosine nucleotides degradation I